EMBL GEMs Ruminococcus albus 7 DSM 20455, a genome-scale metabolic model of Ruminococcus albus 7 DSM 20455: subsystems with one or two reactions
The model file names no subsystems; reactions are grouped by the subsystem or pathway that their identifiers have in BiGG, VMH, KEGG or MetaCyc, so a group may be only a fragment of its pathway.

- ATP + Coenzyme A + Propionate (n-C3:0) → AMP + Propanoyl-CoA + Diphosphate in the cytosol. Acetyl-CoA synthase (propionate) (EC 6.2.1.17), encoded by WP_013497966.1.
- ATP + Bicarbonate + Propanoyl-CoA → ADP + H+ + (S)-Methylmalonyl-CoA + Phosphate in the cytosol. Propionyl-CoA carboxylase (EC 6.4.1.3), encoded by WP_013497364.1.
Subsystem: Propanoate metabolism

- 5-amino-1-(5-phospho-D-ribosyl)imidazole + 2 H+ → 4-Amino-5-hydroxymethyl-2-methylpyrimidine + Glycolaldehyde + Phosphate in the cytosol. 4 amino 5 hydroxymethyl 2 methylpyrimidine synthetase, encoded by WP_013498805.1.
Subsystem: Thiamine metabolism

- 5-amino-1-(5-phospho-D-ribosyl)imidazole + CO2 ⇌ 5-amino-1-(5-phospho-D-ribosyl)imidazole-4-carboxylate + H+ in the cytosol. Phosphoribosylaminoimidazole carboxylase (EC 4.1.1.21), encoded by WP_013497005.1 or (WP_013497005.1 and WP_013497183.1).
Subsystem: IMP Biosynthesis

- D-Glyceraldehyde + H+ + Nicotinamide adenine dinucleotide phosphate - reduced → Glycerol + Nicotinamide adenine dinucleotide phosphate in the cytosol. Alcohol dehydrogenase  glycerol  NADP (EC 1.1.1.72), encoded by WP_013497508.1 or WP_028504092.1.
Subsystem: Glycerolipid metabolism

- Formaldehyde + H2O + Nicotinamide adenine dinucleotide → Formate + 2 H+ + Nicotinamide adenine dinucleotide - reduced in the cytosol. Aldehyde dehydrogenase  formaldehyde  NAD (EC 1.2.1.46), no gene assigned.
Subsystem: Redox Metabolism

- H2O + Nicotinamide adenine dinucleotide + Indole 3 acetaldehyde → 2 H+ + Nicotinamide adenine dinucleotide - reduced + Indole 3 acetate in the cytosol. Aldehyde dehydrogenase (indole-3-acetaldehyde, NAD) (EC 1.2.1.3), no gene assigned.
- 2-Oxoglutarate + L-Tryptophan ⇌ L-Glutamate + Indolepyruvate in the cytosol. Tryptophan transaminase (EC 2.6.1.27), encoded by WP_013497615.1 or WP_028504210.1.
Subsystem: Tryptophan metabolism

- ATP [cytosol] + H2O [cytosol] + L-Arginine [extracellular space] → ADP [cytosol] + L-Arginine [cytosol] + H+ [cytosol] + Phosphate [cytosol]. L-arginine transport via ABC system (EC 3.6.3.21), encoded by WP_013497353.1 and WP_013497355.1 and WP_080557315.1.
- ATP [cytosol] + H2O [cytosol] + Raffinose [extracellular space] → ADP [cytosol] + H+ [cytosol] + Phosphate [cytosol] + Raffinose [cytosol]. Raffinose transport via ABC system (import), no gene assigned.
Subsystem: ATP-driven transport

- ATP + Coenzyme A + 4 H+ + Benzoate → AMP + Diphosphate + Benzoyl-CoA in the cytosol. Benzoate CoA ligase (EC 6.2.1.25), no gene assigned.
- Coenzyme A + 4 H+ + O-Succinylbenzoyl-CoA ⇌ Succinyl-CoA + Benzoyl-CoA in the cytosol. Benzoylsuccinyl-CoA thiolase, no gene assigned.
Subsystem: Aromatic Compound degradation

- Betaine aldehyde + H2O + Nicotinamide adenine dinucleotide phosphate → Glycine betaine + 2 H+ + Nicotinamide adenine dinucleotide phosphate - reduced in the cytosol. Betaine-aldehyde dehydrogenase (EC 1.2.1.8), no gene assigned.
Subsystem: Alternate Carbon and Nitrogen source, Amines and Polyamines Metabolism

- H2O + Cellobiose → 2 D-Glucose in the cytosol. Beta-glucosidase (EC 3.2.1.74), encoded by WP_013498463.1 or WP_013499481.1.
- H2O + Maltose → 2 D-Glucose in the cytosol. Alpha glucosidase (EC 3.2.1.20), encoded by WP_013497038.1.
Subsystem: Starch and sucrose metabolism

- O2 + Catechol → 2-Hydroxymuconate semialdehyde in the cytosol. Catechol 2 3 dioxygenase (EC 1.13.11.2), no gene assigned.
- H2O + 2-Hydroxymuconate semialdehyde → Formate + 2 H+ + 2-Oxopent-4-enoate in the cytosol. 2 hydroxymuconic semi aldehyde (EC 3.7.1.9), no gene assigned.
Subsystem: Aromatic Compounds Degradation, Toluene Pathway

- Phosphate + Cellobiose ⇌ D-Glucose 1-phosphate + D-Glucose in the cytosol. Cellobiose phosphorylase (EC 2.4.1.20), encoded by WP_013496936.1.
- 124 H2O + Celluose (n=500 repeating units, beta-1,4 glc) → 125 Cellulose (n=4 repeating units) in the extracellular space. Endoglucanase (beta-1,4 glc) (extracellular), encoded by WP_013496794.1.
Subsystem: Cellulose Metabolism

- Choline + Nicotinamide adenine dinucleotide → Betaine aldehyde + H+ + Nicotinamide adenine dinucleotide - reduced in the cytosol. Choline dehydrogenase (EC 1.1.1.1), encoded by WP_013483407.1.
Subsystem: Other Amino Acid Metabolism

- H2O + Carbon monoxide + Ferredoxin (oxidized form 4:2) → CO2 + 2 H+ + Ferredoxin (reduced form 4:2) in the cytosol. Carbon monoxide dehydrogenase / acetyl-CoA synthase 2, encoded by WP_013483716.1.
Subsystem: Wood Ljungadhl Pathway

- ATP + Deoxyadenosine → ADP + DAMP + H+ in the cytosol. Deoxyadenosine kinase (EC 2.7.1.76), no gene assigned.
Subsystem: Purine metabolism

- DCMP + H+ + H2O ⇌ DUMP + Ammonium in the cytosol. DCMP deaminase (EC 3.5.4.12), encoded by WP_013496828.1.
- CTP + H+ + H2O → Ammonium + UTP in the cytosol. DCTP deaminase (EC 3.5.4.13), encoded by WP_013496931.1.
Subsystem: Pyrimidine metabolism

- 2,3-Dihydrodipicolinate + H+ + Nicotinamide adenine dinucleotide - reduced ⇌ Nicotinamide adenine dinucleotide + 2,3,4,5-Tetrahydrodipicolinate in the cytosol. Dihydrodipicolinate reductase (NADH) reversible (EC 1.3.1.26), no gene assigned.
Subsystem: Lysine biosynthesis

- Dihydroneopterin → Glycolaldehyde + 2 Amino 4 hydroxy 6 hydroxymethyl 7 8 dihydropteridine in the cytosol. Dihydroneopterin aldolase, encoded by WP_013498582.1.
- 4-Aminobenzoate + 2 Amino 4 hydroxy 6 hydroxymethyl 7 8 dihydropteridine → Dihydropteroate + H2O in the cytosol. Dihydropteroate synthase, encoded by WP_037304827.1.
Subsystem: Folate biosynthesis

- GTP + 3 H2O → Formate + 2 H+ + Diphosphate + 2 5 Diamino 6 hydroxy 4 5 phosphoribosylamino pyrimidine in the cytosol. GTP cyclohydrolase II, encoded by WP_013498285.1.
- H+ + H2O + 2 5 Diamino 6 hydroxy 4 5 phosphoribosylamino pyrimidine → 5-Amino-6-(5'-phosphoribosylamino)uracil + Ammonium in the cytosol. Diaminohydroxyphosphoribosylaminopyrimidine deaminase, encoded by WP_013498283.1.
Subsystem: Riboflavin metabolism

- Farnesyl diphosphate + 7 Isopentenyl diphosphate → 7 Diphosphate + All trans Decaprenyl diphosphate in the cytosol. Decaprenyl synthase (EC 2.5.1.91), encoded by WP_013498772.1.
- Isopentenyl diphosphate + All trans Decaprenyl diphosphate → Diphosphate + Undecaprenyl diphosphate in the cytosol. Undecaprenyl-diphosphate synthase, encoded by WP_013498772.1.
Subsystem: Polyprenyl Metabolism

- ATP + Coenzyme A + Tetradecanoate (n-C14:0) → AMP + Diphosphate + Tetradecanoyl-CoA (n-C14:0CoA) in the cytosol. Fatty acid  CoA ligase  tetradecanoate, encoded by WP_013497852.1 or WP_013498594.1 or WP_013499480.1 or WP_080557257.1.
Subsystem: Fatty Acid Degradation

- ATP + 8 Coenzyme A + 6 Flavin adenine dinucleotide oxidized + 7 H2O + Hexadecenoate (n-C16:1) + 7 Nicotinamide adenine dinucleotide → 8 Acetyl-CoA + AMP + 6 Flavin adenine dinucleotide reduced + 7 H+ + 7 Nicotinamide adenine dinucleotide - reduced + Diphosphate in the cytosol. FAO11, no gene assigned.
- 3 H+ + Malonyl-CoA + 2 Nicotinamide adenine dinucleotide phosphate - reduced + Octadecanoate (n-C18:0) → CO2 + Coenzyme A + H2O + 2 Nicotinamide adenine dinucleotide phosphate + Arachidic acid in the cytosol. FAS200, no gene assigned.
Subsystem: Fatty Acid Metabolism

- D-Fructose 1-phosphate ⇌ Dihydroxyacetone phosphate + D-Glyceraldehyde in the cytosol. D Fructose 1 phosphate D glyceraldehyde 3 phosphate lyase (EC 4.1.2.13), encoded by WP_013499211.1.
Subsystem: Fructose and mannose metabolism

- Methanesulfonate + O2 + Flavin mononucleotide reduced → Formaldehyde + FMN + H+ + H2O + Sulfite in the cytosol. FmnRD dependent monooxygenase  methanesulfonate, no gene assigned.
Subsystem: Phosphate and sulfur

- FMN + H+ + Nicotinamide adenine dinucleotide phosphate - reduced → Nicotinamide adenine dinucleotide phosphate + Flavin mononucleotide reduced in the cytosol. FMN reductase  NADPH dependent, encoded by WP_013496967.1.
Subsystem: Membrane bioenergetics

- ATP + (R)-Glycerate → 3-Phospho-D-glycerate + ADP + H+ in the cytosol. Glycerate kinase (EC 2.7.1.31), no gene assigned.
Subsystem: Glyoxylate Metabolism

- 2 Reduced glutathione + Hydrogen peroxide → Oxidized glutathione + 2 H2O in the cytosol. Glutathione peridoxase (EC 1.11.1.9), encoded by WP_013497356.1 or WP_013499741.1.
Subsystem: Glutathione metabolism

- 2 H+ + Nicotinamide adenine dinucleotide - reduced + Hydroxylamine → H2O + Nicotinamide adenine dinucleotide + Ammonium in the cytosol. Hydroxylamine reductase (EC 1.7.99.1), encoded by WP_013497257.1.
Subsystem: Nitrite metabolism

- H2O + Laminaribiose → 2 D-Glucose in the cytosol. Laminaribiase, encoded by WP_013498463.1 or WP_013499481.1.
- 14 H2O + Laminarin (n=30 repeat units, beta -1,3 glc) → 15 Laminaribiose in the extracellular space. Laminarinase (extracellular), encoded by WP_013498165.1.
Subsystem: Laminarine Metabolism

- H+ + Nicotinamide adenine dinucleotide phosphate - reduced + 0.5 O2 → H2O + Nicotinamide adenine dinucleotide phosphate in the cytosol. Mehler reaction (EC 1.6.3.2), encoded by WP_013497450.1 or WP_013499436.1.
Subsystem: Photosynthesis

- H+ + Nitrous oxide + Nicotinamide adenine dinucleotide - reduced → H2O + Nicotinamide adenine dinucleotide + Nitrogen in the cytosol. Nitrous oxide reductase (nadh) (EC 1.7.99.6), no gene assigned.
- 3 Menaquinol 8 [cytosol] + 2 H+ [periplasm] + Nitrite [periplasm] → 3 Menaquinone 8 [cytosol] + 2 H2O [periplasm] + Ammonium [periplasm]. Nitrite Reductase (Menaquinole-8, periplasm), no gene assigned.
Subsystem: Nitrogen metabolism

- H+ + Nicotinate + 5-Phospho-alpha-D-ribose 1-diphosphate → Nicotinate D-ribonucleotide + Diphosphate in the cytosol. NAPRTase (EC 2.4.2.11), encoded by WP_013499460.1.
Subsystem: Nicotinate and nicotinamide metabolism

- ATP + H2O → ADP + H+ + Phosphate in the cytosol. Nucleoside-triphosphatase (ATP) (EC 3.6.4.9), encoded by WP_013483904.1 or WP_013498479.1 or WP_085977452.1.
- ATP + H2O → ADP + H+ + Phosphate in the cytosol. ATP maintenance requirement (EC 3.6.1.15, 3.6.1.3, 3.6.1.5), spontaneous (no gene).
Subsystem: Biomass and maintenance functions

- 5 H+ + Nitrite + 2 Ferredoxin (reduced form 4:2) → H2O + 2 Ferredoxin (oxidized form 4:2) + Hydroxylamine in the cytosol. Nitrite Reductase (hydroxylamine forming), no gene assigned.
Subsystem: Nitrate Reduction Pathway

- ATP + Diphosphate → ADP + Inorganic triphosphate in the cytosol. Polyphosphate kinase, encoded by WP_013483938.1 or WP_013498911.1.
- ATP + Phosphate → ADP + Diphosphate in the cytosol. Polyphosphate kinase, encoded by WP_013483938.1 or WP_013498911.1.
Subsystem: Respiration

- ATP + 2-(Formamido)-N1-(5-phospho-D-ribosyl)acetamidine → ADP + 5-amino-1-(5-phospho-D-ribosyl)imidazole + H+ + Phosphate in the cytosol. Phosphoribosylaminoimidazole synthetase (EC 6.3.3.1), encoded by WP_013497009.1.
Subsystem: Nucleotides and nucleic acids

- 399 H2O + Pullulan (n=1200 repeat units, alpha-1,4 and alph-1,6 bounds) → 400 Maltotriose in the extracellular space. Pullulane hydrolysis by alpha-1,6 pullulanase and ?, encoded by WP_013497083.1.
Subsystem: Starch metabolism

- 2 Hydrogen peroxide + Pyridoxamine → 2 H2O + Ammonium + 0.5 O2 + Pyridoxal in the cytosol. Pyridoxal oxidase (EC 1.4.3.5), no gene assigned.
Subsystem: Pyridoxine Metabolism

- H2O + Raffinose → D-Fructose + Melibiose in the cytosol. Raffinose hydrolyzing enzyme (EC 3.2.1.26), encoded by WP_050793251.1 or WP_080557243.1.
Subsystem: Raffinose Metabolism

- D-Fructose 6-phosphate + UDPglucose → H+ + Sucrose 6-phosphate + UDP in the cytosol. Sucrose phosphate synthase (EC 2.4.1.14), no gene assigned.
Subsystem: Glycogen and sucrose metabolism

- Pyruvate + L-Serine ⇌ L-Alanine + Hydroxypyruvate in the cytosol. Serine-pyruvate aminotransferase (EC 2.6.1.51), encoded by WP_013483592.1.
Subsystem: Alanine, aspartate and glutamate metabolism

- DTDP-L-rhamnose + Nicotinamide adenine dinucleotide phosphate ⇌ DTDP-4-dehydro-6-deoxy-L-mannose + H+ + Nicotinamide adenine dinucleotide phosphate - reduced in the cytosol. DTDP-4-dehydrorhamnose reductase (EC 1.1.1.133), encoded by WP_013497158.1.
Subsystem: Lipopolysaccharide biosynthesis

- H2O + UDP-N-acetyl-D-glucosamine → N-Acetyl-D-mannosamine + H+ + UDP in the cytosol. UDP-N-acetyl-D-glucosamine 2-epimerase (Hydrolysis) (EC 5.1.3.7), encoded by WP_013483588.1.
Subsystem: Aminosugar metabolism

- 2 H+ + H2O + Urea → CO2 + 2 Ammonium in the cytosol. Urease (EC 3.5.1.5), no gene assigned.
Subsystem: UREA CYCLE